genome5 (anttonalberdi/metadeep): dTDP-L-rhamnose biosynthesis
Organism: an organism or community that the file does not name
5 reactions and 5 genes.
The model file names no subsystems; reactions are grouped by the subsystem or pathway that their identifiers have in BiGG, VMH, KEGG or MetaCyc, so a group may be only a fragment of its pathway.

- α-D-glucopyranose 1-phosphate <-> D-glucopyranose 6-phosphate in the cytosol. phosphoglucomutase, encoded by NODE_109_length_82086_cov_13.291512_61.
- dTTP + α-D-glucopyranose 1-phosphate + H+ -> dTDP-α-D-glucose + diphosphate in the cytosol. glucose-1-phosphate thymidylyltransferase, encoded by NODE_27_length_154224_cov_13.721565_53.
- dTDP-α-D-glucose -> H2O + dTDP-4-dehydro-6-deoxy-α-D-glucopyranose in the cytosol. dTDP-glucose 4,6-dehydratase, encoded by NODE_27_length_154224_cov_13.721565_56.
- dTDP-4-dehydro-6-deoxy-α-D-glucopyranose -> dTDP-4-dehydro-β-L-rhamnose in the cytosol. dTDP-4-dehydrorhamnose 3,5-epimerase, encoded by NODE_27_length_154224_cov_13.721565_54.
- dTDP-4-dehydro-β-L-rhamnose + NADPH + H+ -> dTDP-β-L-rhamnose + NADP+ in the cytosol. dTDP-α-L-rhamnose synthase, encoded by NODE_27_length_154224_cov_13.721565_55.

Genes: NODE_109_length_82086_cov_13.291512_61, NODE_27_length_154224_cov_13.721565_56, NODE_27_length_154224_cov_13.721565_55, NODE_27_length_154224_cov_13.721565_54, NODE_27_length_154224_cov_13.721565_53